Vitamins and Cofactor Biosynthesis in an organism or community that the file does not name
Subsystem of ModelinRefCondition_gmp (SystemsBioinformatics/cbmpy), a genome-scale metabolic model of an organism or community that the file does not name. It holds 4 reactions.
The model file names no subsystems; reactions are grouped by the subsystem or pathway that their identifiers have in BiGG, VMH, KEGG or MetaCyc, so a group may be only a fragment of its pathway.

1. cob(II)yrinic acid a,c-diamide reductase (CYRDAR)
   NADH + 2 Cob(II)yrinate a,c diamide → H+ + NAD+ + 2 Cob(I)yrinate a,c diamide  (cytosol)

2. phosphopantothenate-cysteine ligase (PPNCL), EC 6.3.2.5
   CTP + L-Cysteine + D-4'-Phosphopantothenate → H+ + Phosphate + CDP + N-((R)-4-Phosphopantothenoyl)-L-cysteine  (cytosol)

3. adenosylcobinamide-phosphate synthase (ADCPS2), EC 6.3.1.10
   ATP + Adenosyl cobyrinate hexaamide, Adenosylcobyric acid + D-1-Aminopropan-2-ol O-phosphate → ADP + H+ + Adenosyl cobinamide phosphate + Phosphate  (cytosol)

4. adenosylcobinamide-phosphate synthase (ADCPS1), EC 6.3.1.10
   ATP + Adenosyl cobyrinate hexaamide, Adenosylcobyric acid + 1-Aminopropan-2-ol → ADP + H+ + Phosphate + Adenosyl cobinamide  (cytosol)